caujManual5a (davinsaviro/21soilGEMs): Sphingolipid metabolism
Organism: an organism or community that the file does not name
4 reactions and 7 genes.

1. Sphinganine:NADP+ 3-oxidoreductase, EC 1.1.1.102
   NADP+ + Sphinganine <=> NADPH + H+ + 3-Dehydrosphinganine  (cytoplasm)
   Genes: Cau_ji_pla_0077
   Note: Included by getKEGGModelForOrganism (using HMMs)

2. beta-D-Galactosyl-1,4-beta-D-glucosylceramide galactohydrolase, EC 3.2.1.23
   H2O + Lactosylceramide <=> D-Galactose + Glucosylceramide  (cytoplasm)
   Genes: Cau_ji_chr_0738 or Cau_ji_chr_1185
   Note: Included by getKEGGModelForOrganism (using HMMs)

3. Digalactosylceramide galactohydrolase, EC 3.2.1.22
   H2O + Digalactosylceramide => D-Galactose + Galactosylceramide  (cytoplasm)
   Genes: Cau_ji_chr_1893
   Note: Included by getKEGGModelForOrganism (using HMMs)

4. Sulfatide sulfohydrolase;, EC 3.1.6.1, 3.1.6.8
   H2O + Sulfatide => Sulfate + Galactosylceramide  (cytoplasm)
   Genes: Cau_ji_chr_2298 or Cau_ji_chr_0791 or Cau_ji_chr_1120
   Note: Included by getKEGGModelForOrganism (using HMMs)